Reactions with no subsystem in Xenorhabdus bovienii (strain SS-2004) (part 2 of 6)
Subsystem of Path2Models BMID000000141871, a genome-scale metabolic model of Xenorhabdus bovienii (strain SS-2004). It holds 763 reactions and 711 genes.

reaction | equation | compartment | EC | gene rule | PMID
MNXR19361_i | H(+) + S-adenosyl-L-homocysteine + a protein L-β-isoaspartate α-methyl ester <=> S-adenosyl-L-methionine + a [protein]-L-β-isoaspartate | intracellular | 2.1.1.77 | MetaCyc_GHLH_3581_MONOMER | -
MNXR57400_i | H(+) + 5-methyluracil1939 in 23S rRNA + S-adenosyl-L-homocysteine <=> uracil1939 in 23S rRNA + S-adenosyl-L-methionine | intracellular | 2.1.1.190 | MetaCyc_GHLH_3653_MONOMER | -
S-Adenosyl-L-methionine:unsaturated-phospholipid methyltransferase (cyclizing) | H(+) + S-adenosyl-L-homocysteine + a phospholipid cyclopropane fatty acid <=> a phospholipid olefinic fatty acid + S-adenosyl-L-methionine | intracellular | 2.1.1.79 | MetaCyc_GHLH_2485_MONOMER | -
R02961 | H(+) + DNA-6-Methyl-Amino-Purines + S-adenosyl-L-homocysteine <=> DNA-Adenines + S-adenosyl-L-methionine | intracellular | 2.1.1.72 | MetaCyc_GHLH_17_MONOMER or MetaCyc_GHLH_56_MONOMER | -
MNXR37817_i | S-adenosyl-L-homocysteine + cobalt-precorrin-5A <=> S-adenosyl-L-methionine + cobalt-precorrin-4 | intracellular | 2.1.1.133 | MetaCyc_GHLH_846_MONOMER | -
MNXR37816_i | H(+) + S-adenosyl-L-methionine + cobalt-precorrin-3 <=> S-adenosyl-L-homocysteine + cobalt-precorrin-4 | intracellular | 2.1.1.131 | MetaCyc_GHLH_844_MONOMER | -
MNXR36765_i | 2 H(+) + precorrin-4(8-) + S-adenosyl-L-homocysteine <=> S-adenosyl-L-methionine + precorrin-3B | intracellular | 2.1.1.131 | MetaCyc_GHLH_844_MONOMER | -
MNXR37261_i | H2O + NAD(+) + precorrin-3B <=> H(+) + NADH(2-) + precorrin-3A(7-) + dioxygen | intracellular | 1.14.13.83 | - | -
MNXR63912_i | H(+) + NADH(2-) + L-glutamine residue <=> an ubiquinol + NAD(+) | intracellular | 1.6.5.3, 1.6.5.9 | MetaCyc_GHLH_2293_MONOMER | -
MNXR63948_i | (S)-dihydroorotate + L-glutamine residue <=> an ubiquinol + orotate | intracellular | 1.3.5.2, 1.3.99.11 | MetaCyc_GHLH_790_MONOMER | -
MNXR63900_i | L-glutamine residue + sn-glycerol 3-phosphate(2-) <=> an ubiquinol + glycerone phosphate | intracellular | 1.1.5.3 | - | -
MNXR63907_i | 8 H(+) + 2 H2O + 2 L-glutamine residue <=> 8 H(+) + 2 an ubiquinol + dioxygen | intracellular | 1.10.3.10 | MetaCyc_GHLH_1631_MONOMER or MetaCyc_GHLH_1632_MONOMER or MetaCyc_GHLH_1633_MONOMER or MetaCyc_GHLH_1634_MONOMER | -
MNXR63906_i | 4 H(+) + 2 H2O + 2 L-glutamine residue <=> 4 H(+) + 2 an ubiquinol + dioxygen | intracellular | 1.10.3.- | MetaCyc_GHLH_1052_MONOMER | -
MNXR62587_i | 5 H(+) + 2 H2O + 2 L-glutamine residue <=> 5 H(+) + 2 an ubiquinol + dioxygen | intracellular | 1.10.3.10, 1.10.3.11 | MetaCyc_GHLH_1052_MONOMER | -
MNXR64189_i | succinate(2-) + L-glutamine residue <=> an ubiquinol + fumarate(2-) | intracellular | 1.3.5.1 | MetaCyc_GHLH_1057_MONOMER | -
MNXR21696_i | H(+) + an ubiquinol + S-adenosyl-L-homocysteine <=> S-adenosyl-L-methionine + a demethylated ubiquinol | intracellular | 2.1.1.64 | MetaCyc_GHLH_726_MONOMER | -
MNXR37815_i | H(+) + S-adenosyl-L-homocysteine + cobalt-precorrin-3 <=> S-adenosyl-L-methionine + cobalt-precorrin-2 | intracellular | 2.1.1.151 | MetaCyc_GHLH_841_MONOMER | -
MNXR63613_i | 4 H(+) + cobalt-precorrin-2 <=> precorrin-2(7-) + Co(2+) | intracellular | 4.99.1.3 | MetaCyc_GHLH_842_MONOMER | -
MNXR4115_i | H(+) + precorrin-3A(7-) + S-adenosyl-L-homocysteine <=> S-adenosyl-L-methionine + precorrin-2(7-) | intracellular | 2.1.1.130 | MetaCyc_GHLH_841_MONOMER | -
MNXR6043_i | S-adenosyl-L-homocysteine + precorrin-2(7-) <=> S-adenosyl-L-methionine + precorrin-1(8-) | intracellular | 2.1.1.107 | MetaCyc_GHLH_853_MONOMER or MetaCyc_GHLH_4155_MONOMER | -
S-adenosyl-L-methionine:uroporphyrinogen-III C-methyltransferase | H(+) + S-adenosyl-L-homocysteine + precorrin-1(8-) <=> S-adenosyl-L-methionine + uroporphyrinogen III(8-) | intracellular | 2.1.1.107 | MetaCyc_GHLH_853_MONOMER or MetaCyc_GHLH_4155_MONOMER | -
MNXR49917_i | S-adenosyl-L-methionine + a reduced flavodoxin + a [formate C acetyltransferase]-glycine <=> a [formate C acetyltransferase]-glycin -2-yl radical + a flavodoxin semiquinone + 5'-deoxyadenosine + L-methionine zwitterion | intracellular | 1.97.1.4 | MetaCyc_GHLH_2994_MONOMER or MetaCyc_GHLH_822_MONOMER | -
MNXR63596_i | thioredoxin + a protein-L-methionine-(S)-S-oxide <=> thioredoxin disulfide + H2O + L-methionine zwitterion | intracellular | 1.8.4.11 | MetaCyc_GHLH_338_MONOMER or MetaCyc_GHLH_2436_MONOMER | -
MNXR61744_i | H2O + a protein with N-terminal methionine <=> L-methionine zwitterion + a peptide | intracellular | 3.4.11.18 | MetaCyc_GHLH_3616_MONOMER or MetaCyc_GHLH_583_MONOMER | -
MNXR61742_i | protein polypeptide chain <=> a peptide | intracellular | 3.4.11.15, 3.4.11.20, 3.4.11.21, 3.4.11.3, 3.4.11.6, 3.4.18.1, 3.4.21.-, 3.4.21.1, 3.4.21.10, 3.4.21.100, 3.4.21.102, 3.4.21.103, 3.4.21.106, 3.4.21.107, 3.4.21.108, 3.4.21.109, 3.4.21.112, 3.4.21.117, 3.4.21.118, 3.4.21.12, 3.4.21.19, 3.4.21.2, 3.4.21.20, 3.4.21.25, 3.4.21.26, 3.4.21.3, 3.4.21.34, 3.4.21.35, 3.4.21.36, 3.4.21.37, 3.4.21.39, 3.4.21.4, 3.4.21.48, 3.4.21.49, 3.4.21.50, 3.4.21.53, 3.4.21.57, 3.4.21.59, 3.4.21.61, 3.4.21.62, 3.4.21.63, 3.4.21.64, 3.4.21.65, 3.4.21.66, 3.4.21.67, 3.4.21.70, 3.4.21.71, 3.4.21.76, 3.4.21.78, 3.4.21.79, 3.4.21.80, 3.4.21.81, 3.4.21.82, 3.4.21.90, 3.4.21.91, 3.4.21.92, 3.4.21.93, 3.4.21.94, 3.4.21.96, 3.4.21.97, 3.4.21.99, 3.4.22.1, 3.4.22.10, 3.4.22.15, 3.4.22.16, 3.4.22.2, 3.4.22.25, 3.4.22.27, 3.4.22.3, 3.4.22.30, 3.4.22.31, 3.4.22.32, 3.4.22.33, 3.4.22.34, 3.4.22.35, 3.4.22.37, 3.4.22.38, 3.4.22.39, 3.4.22.41, 3.4.22.42, 3.4.22.43, 3.4.22.44, 3.4.22.46, 3.4.22.47, 3.4.22.48, 3.4.22.50, 3.4.22.51, 3.4.22.52, 3.4.22.6, 3.4.22.67, 3.4.22.7, 3.4.22.8, 3.4.23.1, 3.4.23.12, 3.4.23.16, 3.4.23.18, 3.4.23.19, 3.4.23.2, 3.4.23.20, 3.4.23.21, 3.4.23.22, 3.4.23.23, 3.4.23.24, 3.4.23.25, 3.4.23.26, 3.4.23.28, 3.4.23.29, 3.4.23.3, 3.4.23.30, 3.4.23.31, 3.4.23.32, 3.4.23.34, 3.4.23.40, 3.4.23.41, 3.4.23.42, 3.4.23.44, 3.4.23.47, 3.4.23.49, 3.4.23.5, 3.4.24.1, 3.4.24.11, 3.4.24.12, 3.4.24.15, 3.4.24.17, 3.4.24.18, 3.4.24.20, 3.4.24.21, 3.4.24.22, 3.4.24.23, 3.4.24.24, 3.4.24.25, 3.4.24.26, 3.4.24.27, 3.4.24.28, 3.4.24.29, 3.4.24.30, 3.4.24.31, 3.4.24.33, 3.4.24.34, 3.4.24.35, 3.4.24.36, 3.4.24.37, 3.4.24.38, 3.4.24.39, 3.4.24.40, 3.4.24.41, 3.4.24.42, 3.4.24.43, 3.4.24.44, 3.4.24.45, 3.4.24.46, 3.4.24.47, 3.4.24.48, 3.4.24.49, 3.4.24.50, 3.4.24.51, 3.4.24.52, 3.4.24.53, 3.4.24.54, 3.4.24.6, 3.4.24.60, 3.4.24.61, 3.4.24.62, 3.4.24.63, 3.4.24.65, 3.4.24.66, 3.4.24.67, 3.4.24.69, 3.4.24.72, 3.4.24.73, 3.4.24.74, 3.4.24.78, 3.4.24.81, 3.4.24.83, 3.4.24.85, 3.4.25.1, 5.3.4.1 | MetaCyc_GHLH_1411_MONOMER or MetaCyc_GHLH_1620_MONOMER or MetaCyc_GHLH_3420_MONOMER or MetaCyc_GHLH_4090_MONOMER or MetaCyc_GHLH_487_MONOMER or MetaCyc_GHLH_2538_MONOMER or MetaCyc_GHLH_591_MONOMER or MetaCyc_GHLH_2432_MONOMER or MetaCyc_GHLH_2725_MONOMER or MetaCyc_GHLH_3453_MONOMER or MetaCyc_GHLH_4333_MONOMER or MetaCyc_GHLH_2984_MONOMER or MetaCyc_GHLH_1377_MONOMER or MetaCyc_GHLH_2033_MONOMER or MetaCyc_GHLH_1753_MONOMER or MetaCyc_GHLH_3003_MONOMER | -
MNXR61806_i | H2O + peptidoglycan <=> N-acetylmuramate + a peptide | intracellular | 3.4.24.32, 3.5.1.28 | MetaCyc_GHLH_316_MONOMER or MetaCyc_GHLH_3701_MONOMER | -
MNXR61807_i | H2O + protein polypeptide chain <=> a peptide | intracellular | 3.4.24.-, 3.4.24.55, 3.4.24.76, 3.4.24.77 | MetaCyc_GHLH_591_MONOMER or MetaCyc_GHLH_2432_MONOMER or MetaCyc_GHLH_2725_MONOMER or MetaCyc_GHLH_3453_MONOMER or MetaCyc_GHLH_4333_MONOMER or MetaCyc_GHLH_3696_MONOMER | -
MNXR61739_i | H2O + a peptide <=> an L-amino acid + a peptide | intracellular | 3.4.11.1, 3.4.11.14, 3.4.11.16, 3.4.11.9, 3.4.16.5, 3.4.17.1, 3.4.17.18, 3.4.17.19 | MetaCyc_GHLH_3297_MONOMER or MetaCyc_GHLH_443_MONOMER or MetaCyc_GHLH_2171_MONOMER or MetaCyc_GHLH_3435_MONOMER | -
MNXR36926_i | L-proline + an L-amino acid <=> a dipeptide with proline at carboxy terminal + H2O | intracellular | 3.4.13.9 | MetaCyc_GHLH_515_MONOMER | -
MNXR61741_i | H2O + protein polypeptide chain <=> an L-amino acid + a peptide | intracellular | 3.4.11.-, 3.4.11.13, 3.4.11.22, 3.4.11.23 | MetaCyc_GHLH_3003_MONOMER or MetaCyc_GHLH_3297_MONOMER | -
MNXR61750_i | dipeptide <=> 2 an L-amino acid | intracellular | 3.4.13.19 | MetaCyc_GHLH_2257_MONOMER | -
MNXR61958_i | 5-L-glutamyl amino acid + a peptide <=> a (5-L-glutamyl)-L-peptide + an L-amino acid | intracellular | 2.3.2.2 | MetaCyc_GHLH_1669_MONOMER | -
MNXR61747_i | L-proline + a peptide <=> a L-prolyl peptide + H2O | intracellular | 3.4.11.5 | MetaCyc_GHLH_2546_MONOMER | -
MNXR61783_i | oligopeptide <=> a peptide | intracellular | 3.4.21.83, 3.4.24.16, 3.4.24.70 | MetaCyc_GHLH_591_MONOMER or MetaCyc_GHLH_2432_MONOMER or MetaCyc_GHLH_2574_MONOMER or MetaCyc_GHLH_2725_MONOMER or MetaCyc_GHLH_3453_MONOMER or MetaCyc_GHLH_4333_MONOMER or MetaCyc_GHLH_92_MONOMER | -
MNXR61767_i | H2O + a 5-oxoprolyl-peptide <=> a peptide + 5-oxo-L-prolinate | intracellular | 3.4.19.3, 3.4.19.6 | MetaCyc_GHLH_1652_MONOMER | -
MNXR61801_i | a cleaved type IV prepillin + a peptide <=> a type IV prepillin | intracellular | 3.4.23.43 | MetaCyc_GHLH_3694_MONOMER or MetaCyc_GHLH_3332_MONOMER | -
MNXR64198_i | thioredoxin <=> thioredoxin disulfide + 2 e(-) | intracellular | - | - | -
2'-Deoxyribonucleoside diphosphate:oxidized-thioredoxin 2'-oxidoreductase | thioredoxin + ribonucleoside diphosphate <=> thioredoxin disulfide + H2O + 2'-deoxyribonucleoside diphosphate | intracellular | 1.17.4.1 | MetaCyc_GHLH_724_MONOMER or MetaCyc_GHLH_725_MONOMER | -
MNXR63926_i | thioredoxin + alkyl hydroperoxide <=> thioredoxin disulfide + H2O + a primary alcohol | intracellular | 1.11.1.15 | MetaCyc_GHLH_2452_MONOMER or MetaCyc_GHLH_1668_MONOMER | -
Glycerophosphodiester glycerophosphohydrolase | H2O + glycerol 1-phosphodiester <=> H(+) + sn-glycerol 3-phosphate(2-) + a primary alcohol | intracellular | 3.1.4.46 | MetaCyc_GHLH_538_MONOMER | -
Carboxylic-ester hydrolase | H(+) + fatty acid anion + a primary alcohol <=> carboxylic ester + H2O | intracellular | 3.1.1.1 | MetaCyc_GHLH_3890_MONOMER or MetaCyc_GHLH_4391_MONOMER | -
phosphate-monoester phosphohydrolase | a primary alcohol + phosphate <=> phosphate monoester (0) + H2O | intracellular | 3.1.3.1, 3.1.3.2 | MetaCyc_GHLH_800_MONOMER | -
MNXR61450_i | [protein]-disulfide + H2O + a primary alcohol <=> alkyl hydroperoxide + 2 peptidyl-cysteine | intracellular | 1.11.1.15 | MetaCyc_GHLH_1668_MONOMER | -
MNXR61487_i | a DNA containing 6-O-methylguanine + peptidyl-cysteine <=> DNA (without 6-O-methylguanine) + a protein-S-methyl-L-cysteine | intracellular | 2.1.1.63 | MetaCyc_GHLH_3215_MONOMER | -
RXN-13805 | hexadecanedioyl-CoA: C37H60N7O19P3S + sn-glycerol 3-phosphate(2-) <=> CoA + 1-C16:0-DCA-2-LPA: C19H35O9P | intracellular | - | MetaCyc_GHLH_3993_MONOMER | -
MNXR55516_i | Ubiquinone-8 + sn-glycerol 3-phosphate(2-) <=> ubiquinol-8 + glycerone phosphate | intracellular | 1.1.5.3, 1.1.99.5 | MetaCyc_GHLH_135_MONOMER | -
MNXR21689_i | fluoroacetaldehyde + glycerone phosphate <=> 5-fluoro-5-deoxy-d-ribulose-1-phosphate | intracellular | - | - | -
MNXR21688_i | 5-fluoro-5-deoxy-D-ribose-1-phosphate <=> 5-fluoro-5-deoxy-d-ribulose-1-phosphate | intracellular | 5.3.1.- | - | -
MNXR49865_i | glycerone phosphate + an electron-transfer-related quinol <=> an electron-transfer-related quinone + sn-glycerol 3-phosphate(2-) | intracellular | 1.1.5.3 | MetaCyc_GHLH_135_MONOMER | -
MNXR49244_i | pyruvate + an electron-transfer-related quinol <=> an electron-transfer-related quinone + (R)-lactate | intracellular | 1.1.5.- | MetaCyc_GHLH_2857_MONOMER | -
MNXR63856_i | sn-glycerol 1-phosphate(2-) + a diacylglycerol prolipoprotein <=> a prolipoprotein + sn-glycerol 3-phosphate(2-) | intracellular | - | MetaCyc_GHLH_3688_MONOMER | -
MNXR61799_i | a prolipoprotein + H2O <=> a cleaved lipoprotein signal peptide + lipoprotein | intracellular | 3.4.23.36 | MetaCyc_GHLH_1710_MONOMER or MetaCyc_GHLH_3136_MONOMER | -
Phosphoenolpyruvate:glycerone phosphotransferase | pyruvate + glycerone phosphate <=> glycerone + phosphoenolpyruvate | intracellular | 2.7.1.121 | - | -
MNXR61613_i | pyruvate + 3'-phospho-L-histidine <=> a [protein]-L-histidine + phosphoenolpyruvate | intracellular | 2.7.3.9 | MetaCyc_GHLH_3114_MONOMER or MetaCyc_GHLH_3687_MONOMER | -
MNXR62005_i | 3'-phospho-L-histidine + alpha-lactose <=> lactose 6-phosphate + a [protein]-L-histidine | intracellular | 2.7.1.69 | MetaCyc_GHLH_2552_MONOMER or MetaCyc_GHLH_3112_MONOMER or MetaCyc_GHLH_3115_MONOMER or MetaCyc_GHLH_3162_MONOMER or MetaCyc_GHLH_3725_MONOMER or MetaCyc_GHLH_3726_MONOMER or MetaCyc_GHLH_3727_MONOMER or MetaCyc_GHLH_3814_MONOMER | -
MNXR61950_i | H2O + a [protein]-L-histidine + D-fructofuranose 1-phosphate(2-) <=> keto-D-fructose + 3'-phospho-L-histidine | intracellular | 2.7.1.69 | MetaCyc_GHLH_2552_MONOMER or MetaCyc_GHLH_3112_MONOMER or MetaCyc_GHLH_3115_MONOMER or MetaCyc_GHLH_3162_MONOMER or MetaCyc_GHLH_3725_MONOMER or MetaCyc_GHLH_3726_MONOMER or MetaCyc_GHLH_3727_MONOMER or MetaCyc_GHLH_3814_MONOMER | -
MNXR61610_i | sucrose + 3'-phospho-L-histidine <=> a [protein]-L-histidine + sugar phosphate | intracellular | 2.7.1.69 | MetaCyc_GHLH_2552_MONOMER or MetaCyc_GHLH_3112_MONOMER or MetaCyc_GHLH_3115_MONOMER or MetaCyc_GHLH_3162_MONOMER or MetaCyc_GHLH_3725_MONOMER or MetaCyc_GHLH_3726_MONOMER or MetaCyc_GHLH_3727_MONOMER or MetaCyc_GHLH_3814_MONOMER | -
MNXR19579_i | H(+) + a protein N-phospho-L-histidine + ADP <=> ATP + a [protein]-L-histidine | intracellular | 2.7.13.3 | MetaCyc_GHLH_183_MONOMER | -
Sugar-phosphate phosphohydrolase | H2O + sugar phosphate <=> sucrose + phosphate | intracellular | 3.1.3.23 | MetaCyc_GHLH_332_MONOMER | -
MNXR6776_i | oxaloacetate + phosphate <=> bicarbonate + phosphoenolpyruvate | intracellular | 4.1.1.31 | MetaCyc_GHLH_4278_MONOMER | -
MNXR62331_i | H(+) + NADH(2-) + bicarbonate + propanoyl-CoA <=> CoA + H2O + NAD(+) + (S)-methylmalonate semialdehyde | intracellular | 1.2.1.27 | MetaCyc_GHLH_868_MONOMER | -
RXN-14056 | (R)-methylmalonate-semialdehyde <=> (S)-methylmalonate semialdehyde | intracellular | - | - | -
MNXR64215_i | H2O + 2 NAD(+) + UDP-N-acetyl-alpha-D-mannosamine <=> 3 H(+) + 2 NADH(2-) + UDP-N-acetyl-beta-D-mannosaminouronate | intracellular | 1.1.1.- | MetaCyc_GHLH_4170_MONOMER | -
MNXR56888_i | H(+) + UDP + beta-D-ManNAcA-(1->4)-alpha-D-GlcNAc-1-diphospho-ditrans,octacis-undecaprenol <=> N-acetyl-D-glucosaminyldiphospho-ditrans,octacis-undecaprenol + UDP-N-acetyl-beta-D-mannosaminouronate | intracellular | 2.4.1.180 | MetaCyc_GHLH_4162_MONOMER | -
UDP-N-acetyl-D-glucosamine:undecaprenyl-phosphate N-acetyl-D-glucosamine phosphotransferase | UDP-N-acetyl-alpha-D-glucosamine(2-) + ditrans,octacis-undecaprenyl phosphate <=> N-acetyl-D-glucosaminyldiphospho-ditrans,octacis-undecaprenol + UMP(2-) | intracellular | 2.7.8.33 | MetaCyc_GHLH_4173_MONOMER | -
MNXR62269_i | UDP-N-acetylmuramoyl-L-alanyl-D-glutamyl-6-carboxy-L-lysyl-D-alanyl-D-alanine + trans,octacis-decaprenyl phosphate <=> N-acetylmuramoyl-pentapeptide-diphospho-decaprenol + UMP(2-) | intracellular | 2.7.8.- | MetaCyc_GHLH_3475_MONOMER | -
MNXR62270_i | H(+) + N-acetylglucosamine--N-acetylmuramyl-(pentapeptide) pyrophosphoryl-decaprenol + UDP <=> N-acetylmuramoyl-pentapeptide-diphospho-decaprenol + UDP-N-acetyl-alpha-D-glucosamine(2-) | intracellular | 2.4.1.227 | MetaCyc_GHLH_3472_MONOMER | -
MNXR62354_i | H(+) + N-acetylmuramoyl-L-alanyl-D-glutamyl-L-lysyl-D-alanine-diphosphoundecaprenyl-N-acetylglucosamine + UDP <=> N-acetylmuramoyl-L-alanyl-γ-D-glutamyl-L-lysyl- D-alanyl-diphosphoundecaprenol + UDP-N-acetyl-alpha-D-glucosamine(2-) | intracellular | 2.4.1.227 | MetaCyc_GHLH_3472_MONOMER | -
MNXR37391_i | ditrans,octacis-undecaprenyl phosphate + UDP-N-acetylmuramoyl-L-alanyl-γ-D-glutamyl-L-lysyl-D-alanine <=> N-acetylmuramoyl-L-alanyl-γ-D-glutamyl-L-lysyl- D-alanyl-diphosphoundecaprenol + UMP(2-) | intracellular | 2.7.8.13 | MetaCyc_GHLH_3475_MONOMER | -
MNXR14429_i | H(+) + 2 H(+) + UMP(2-) + 2 phosphate <=> UTP (3-) + 2 H2O | intracellular | 3.1.3.2, 3.6.1.29, 3.6.1.5 | - | -
MNXR24870_i | diphosphate(3-) + a uridylylated PII protein <=> a PII protein + UTP (3-) | intracellular | 2.7.7.59 | MetaCyc_GHLH_582_MONOMER | -
MNXR36198_i | UDP-N-acetylmuramoyl-L-alanyl-gamma-D-glutamyl-L-lysyl-D-alanyl-D-alanine(3-) + ditrans,octacis-undecaprenyl phosphate <=> undecaprenyldiphosphonato-N-acetylmuramoyl-L-alanyl-D-gamma-glutamyl-L-lysyl-D-alanyl-D-alanine + UMP(2-) | intracellular | 2.7.8.13 | MetaCyc_GHLH_3475_MONOMER | -
RXN-14025 | UMP(2-) + H2O <=> uridine + phosphate | intracellular | - | MetaCyc_GHLH_1681_MONOMER | -
hydrogen:NAD+, ferredoxin oxidoreductase | 5 H(+) + NADH(2-) + 2 reduced ferredoxin <=> 2 oxidized ferredoxin + NAD(+) + 2 H2 | intracellular | 1.12.1.4 | MetaCyc_GHLH_3599_MONOMER | -
3-(indol-3-yl)pyruvate:ferredoxin oxidoreductase (decarboxylating,CoA-indole-acetylating) | CO(2) + reduced ferredoxin + indol-3-ylacetyl-CoA(4-) <=> CoA + oxidized ferredoxin + 3-(indol-3-yl)pyruvate | intracellular | 1.2.7.8 | MetaCyc_GHLH_309_MONOMER | -
hydrogen:ferredoxin oxidoreductase | 2 H(+) + reduced ferredoxin <=> oxidized ferredoxin + H2 | intracellular | 1.12.7.2, 1.12.99.- | MetaCyc_GHLH_3599_MONOMER | -
Ferredoxin:NADP+ oxidoreductase | H(+) + 2 reduced ferredoxin + NADP(+) <=> 2 oxidized ferredoxin + NADPH | intracellular | 1.18.1.2 | MetaCyc_GHLH_4296_MONOMER | -
plastocyanin:ferredoxin oxidoreductase (light-dependent) | reduced ferredoxin + an oxidized plastocyanin <=> oxidized ferredoxin + hnu + a reduced plastocyanin | intracellular | 1.97.1.12 | - | -
MNXR26753_i | 2 plastoquinol-9 + dioxygen <=> 2 plastoquinone-9 + 2 H2O + 4 hnu | intracellular | 1.10.3.9 | - | -
MNXR62581_i | H(+) + plastoquinone-9 + NADPH <=> plastoquinol-9 + NADP(+) | intracellular | 1.6.5.2 | - | -
Plastoquinol:oxidized-plastocyanin oxidoreductase | 2 H(+) + plastoquinol-9 + 2 an oxidized plastocyanin <=> 4 H(+) + plastoquinone-9 + 2 a reduced plastocyanin | intracellular | 1.10.9.1, 1.10.99.1 | - | -
MNXR3069_i | D-threo-isocitrate(3-) + NADP(+) <=> CO(2) + 2-oxoglutarate + NADPH | intracellular | 1.1.1.42 | MetaCyc_GHLH_2814_MONOMER | -
MNXR19607_i | 2 H(+) + a [2-oxoglutarate dehydrogenase E2 protein] N6-lipoyl-L-lysine + 2-oxoglutarate <=> a [2-oxoglutarate dehydrogenase E2 protein] N6-S-succinyldihydrolipoyl-L-lysine + CO(2) | intracellular | 1.2.4.2 | MetaCyc_GHLH_1056_MONOMER | -
MNXR63852_i | H(+) + a [2-oxoglutarate dehydrogenase E2 protein] N6-dihydrolipoyl-L-lysine + succinyl-CoA <=> CoA + a [2-oxoglutarate dehydrogenase E2 protein] N6-S-succinyldihydrolipoyl-L-lysine | intracellular | 2.3.1.61 | MetaCyc_GHLH_1055_MONOMER | -
MNXR55224_i | H(+) + 1,4-dihydroxy-2-naphthoate + all-trans-Octaprenyl diphosphate <=> diphosphate(3-) + CO(2) + 2-demethylmenaquinol-8 | intracellular | 2.5.1.74 | MetaCyc_GHLH_4289_MONOMER | -
MNXR710_i | H(+) + S-adenosyl-L-homocysteine + menaquinol-8 <=> S-adenosyl-L-methionine + 2-demethylmenaquinol-8 | intracellular | 2.1.1.163 | MetaCyc_GHLH_502_MONOMER | -
MNXR24845_i | S-adenosyl-L-homocysteine + N7-methylguanine46 in tRNA <=> guanine46 in tRNA + S-adenosyl-L-methionine | intracellular | 2.1.1.33 | MetaCyc_GHLH_3263_MONOMER | -
MNXR61903_i | S-adenosyl-L-methionine + peptidyl-glutamate <=> a protein-L-glutamate--O5-methyl-ester + S-adenosyl-L-homocysteine | intracellular | 2.1.1.80 | MetaCyc_GHLH_1911_MONOMER | -
MNXR62022_i | methanol + peptidyl-glutamate <=> a protein-L-glutamate--O5-methyl-ester + H2O | intracellular | 3.1.1.61 | MetaCyc_GHLH_1912_MONOMER | -
MNXR9218_i | 2 H(+) + S-adenosyl-L-homocysteine + cobalt-precorrin-6A <=> S-adenosyl-L-methionine + cobalt-precorrin-5B | intracellular | 2.1.1.195 | MetaCyc_GHLH_849_MONOMER | -
MNXR9226_i | H2O + cobalt-precorrin-5A <=> H(+) + cobalt-precorrin-5B + acetaldehyde | intracellular | 3.7.1.12 | MetaCyc_GHLH_845_MONOMER | -
fluoroacetaldehyde:L-threonine aldehydetransferase | 4-fluoro-L-threonine zwitterion + acetaldehyde <=> L-threonine zwitterion + fluoroacetaldehyde | intracellular | 2.2.1.8 | - | -
MNXR21145_i | 2 H2O + dihydroxyphenyl-5-methyloxazoline-VibF + a VibB aryl-carrier protein <=> L-threonine zwitterion + 2,3-dihydroxybenzoate-VibB + a NRPS VibF | intracellular | - | - | -
MNXR21146_i | bis(3-azaniumylpropyl)azanium + 2,3-dihydroxybenzoate-VibB <=> norspermidine-2,3-dihydroxybenzoate + H2O + a VibB aryl-carrier protein | intracellular | - | - | -
MNXR21148_i | norspermidine-2,3-dihydroxybenzoate + dihydroxyphenyl-5-methyloxazoline-VibF <=> dihydroxyphenyl-5-methyloxazoline-norspermidine-2,3-dihydroxybenzoate + a NRPS VibF | intracellular | - | - | -
MNXR21149_i | vibriobactin + a NRPS VibF <=> dihydroxyphenyl-5-methyloxazoline-norspermidine-2,3-dihydroxybenzoate + dihydroxyphenyl-5-methyloxazoline-VibF | intracellular | - | - | -
MNXR21147_i | AMP + 2,3-dihydroxybenzoate-VibB <=> 2,3-dihydroxybenzoyl 5'-adenylate(1-) + a VibB aryl-carrier protein | intracellular | - | - | -
ATP:2,3-dihydroxybenzoate adenylyltransferase | H(+) + ATP + 2,3-dihydroxybenzoate <=> diphosphate(3-) + 2,3-dihydroxybenzoyl 5'-adenylate(1-) | intracellular | 2.7.7.58 | MetaCyc_GHLH_2597_MONOMER or MetaCyc_GHLH_2137_MONOMER | -
Deoxynucleoside triphosphate:DNA deoxynucleotidyltransferase | 2'-deoxyribonucleoside triphosphate + DNA <=> diphosphate(3-) + DNA | intracellular | 2.7.7.31, 2.7.7.49, 2.7.7.7 | MetaCyc_GHLH_2_MONOMER or MetaCyc_GHLH_441_MONOMER or MetaCyc_GHLH_599_MONOMER or MetaCyc_GHLH_650_MONOMER or MetaCyc_GHLH_1596_MONOMER or MetaCyc_GHLH_1780_MONOMER or MetaCyc_GHLH_2545_MONOMER or MetaCyc_GHLH_2837_MONOMER or MetaCyc_GHLH_3057_MONOMER or MetaCyc_GHLH_3201_MONOMER or MetaCyc_GHLH_3298_MONOMER or MetaCyc_GHLH_3548_MONOMER or MetaCyc_GHLH_4089_MONOMER | -
MNXR61634_i | H2O + DNA <=> DNA + a nucleoside monophosphate | intracellular | 3.1.11.1 | MetaCyc_GHLH_2856_MONOMER | -
MNXR38001_i | a tRNA precursor with a 5' extension and a short 3' extension <=> a tRNA precursor with a 5' extension + a nucleoside monophosphate | intracellular | 3.1.13.5 | MetaCyc_GHLH_2384_MONOMER | -
MNXR24308_i | a tRNA precursor with a 5' extension <=> a single-stranded RNA + an uncharged tRNA | intracellular | 3.1.26.5 | MetaCyc_GHLH_4411_MONOMER | -
MNXR19663_i | RNase III mRNA processing substrate <=> RNase III processing product mRNA + 2 a single-stranded RNA | intracellular | 3.1.26.3 | MetaCyc_GHLH_2384_MONOMER or MetaCyc_GHLH_3135_MONOMER | -
MNXR19665_i | a tRNA precursor with a 5' extension and a short 3' extension <=> a single-stranded RNA + a tRNA precursor with a short 3' extension | intracellular | 3.1.26.5 | MetaCyc_GHLH_4411_MONOMER | -
MNXR19661_i | RNase E degradation substrate mRNA <=> a single-stranded RNA | intracellular | 3.1.26.12 | MetaCyc_GHLH_2853_MONOMER | -
MNXR24321_i | RNase E mRNA processing substrate <=> RNase E processing product mRNA + a single-stranded RNA | intracellular | 3.1.26.12 | MetaCyc_GHLH_2853_MONOMER | -
MNXR24322_i | 5S rRNA + 2 a single-stranded RNA <=> 9S rRNA | intracellular | 3.1.26.12 | MetaCyc_GHLH_2853_MONOMER | -
MNXR24323_i | RNase G degradation substrate mRNA <=> 2 a single-stranded RNA | intracellular | 3.1.26.12 | MetaCyc_GHLH_2853_MONOMER | -
MNXR38002_i | a tRNA precursor with a short 3' extension <=> an uncharged tRNA + a nucleoside monophosphate | intracellular | 3.1.13.5 | MetaCyc_GHLH_2384_MONOMER | -
MNXR38000_i | ribonucleoside diphosphate + an uncharged tRNA <=> a tRNA precursor with a short 3' extension + phosphate | intracellular | 2.7.7.56 | MetaCyc_GHLH_4365_MONOMER | -
MNXR19554_i | H2O + nicotinamide + ADP ribose 1'',2''-cyclic phosphate + an uncharged tRNA <=> NAD(+) + a 2'-phospho-[ligated tRNA] | intracellular | 2.7.1.160 | MetaCyc_GHLH_416_MONOMER | -
MNXR61938_i | DNA + NAD(+) + (deoxynucleotides)(m) <=> AMP + beta-nicotinamide D-ribonucleotide + (deoxynucleotides)(m) | intracellular | 6.5.1.2 | MetaCyc_GHLH_232_MONOMER or MetaCyc_GHLH_3107_MONOMER | -
MNXR26379_i | 2 H(+) + NADH(2-) + urate <=> 9H-xanthine + H2O + NAD(+) | intracellular | 1.17.1.4 | - | -
Hydrogen:NAD+ oxidoreductase | H(+) + NADH(2-) <=> NAD(+) + H2 | intracellular | 1.12.1.2, 1.8.1.15 | MetaCyc_GHLH_3599_MONOMER | -
MNXR63898_i | 2 H(+) + H2 + a menaquinone <=> 2 H(+) + a menaquinol | intracellular | 1.12.99.6 | MetaCyc_GHLH_3599_MONOMER | -
MNXR52112_i | succinate(2-) + a menaquinone <=> a menaquinol + fumarate(2-) | intracellular | 1.3.5.4 | MetaCyc_GHLH_533_MONOMER | -
MNXR63934_i | protoporphyrinogen(2-) + 3 a menaquinone <=> 3 a menaquinol + Protoporphyrin | intracellular | 1.3.5.3 | MetaCyc_GHLH_518_MONOMER | -
MNXR22505_i | L-canavanine + fumarate(2-) <=> canavaninosuccinate | intracellular | 4.3.2.1 | MetaCyc_GHLH_4271_MONOMER | -
MNXR20784_i | H(+) + canavaninosuccinate + diphosphate(3-) + AMP <=> O-ureidohomoserine + ATP + L-aspartate(1-) | intracellular | 6.3.4.5 | MetaCyc_GHLH_4272_MONOMER | -
hydrogen:NADP+ oxidoreductase | H(+) + NADPH <=> NADP(+) + H2 | intracellular | 1.12.1.2, 1.12.1.3 | MetaCyc_GHLH_3599_MONOMER | -
MNXR62576_i | 2 H(+) + a reduced hydrogenase 3 <=> an oxidized hydrogenase 3 + H2 | intracellular | - | MetaCyc_GHLH_3599_MONOMER | -
MNXR22038_i | H(+) + a reduced hydrogenase 3 + CO(2) <=> an oxidized hydrogenase 3 + formate | intracellular | - | - | -
GTP 7,8-8,9-dihydrolase | H2O + GTP <=> H(+) + formate + 7,8-dihydroneopterin 3'-triphosphate(4-) | intracellular | 3.5.4.16 | MetaCyc_GHLH_944_MONOMER | -